Vitamin B2 metabolism in Bacillus pumilus TUAT1
Subsystem of AGORA2 Bacillus pumilus TUAT1, a genome-scale metabolic model of Bacillus pumilus TUAT1, version 2.01. It holds 12 reactions and 14 genes.

1. 3,4-Dihydroxy-2-butanone-4-phosphate synthase (DB4PS), EC 4.1.99.12
   D-ribulose 5-phosphate(2-) → 3,4-dihydroxy-2-butanone 4-phosphate + Formate + H+  (cytosol)
   Genes: Bacillus_pumilus_TUAT1__.RAST.CDS.2133 and (Bacillus_pumilus_TUAT1__.RAST.CDS.2133 or Bacillus_pumilus_TUAT1__.RAST.CDS.3680)

2. riboflavin synthase (RBFSa), EC 2.5.1.9
   4-(1-D-Ribitylamino)-5-aminouracil + 3,4-dihydroxy-2-butanone 4-phosphate → 6,7-Dimethyl-8-(1-D-ribityl)lumazine + 2 H2O + phosphate  (cytosol)
   Genes: Bacillus_pumilus_TUAT1__.RAST.CDS.2132

3. riboflavin synthase (RBFSb), EC 2.5.1.9
   2 6,7-Dimethyl-8-(1-D-ribityl)lumazine → 4-(1-D-Ribitylamino)-5-aminouracil + Riboflavin  (cytosol)
   Genes: Bacillus_pumilus_TUAT1__.RAST.CDS.2134

4. Riboflavin Kinase (RBFK), EC 2.7.1.26
   ATP + Riboflavin → ADP + FMN + H+  (cytosol)
   Genes: Bacillus_pumilus_TUAT1__.RAST.CDS.1632 and Bacillus_pumilus_TUAT1__.RAST.CDS.1632

5. FMN Adenylyltransferase (FMNAT), EC 2.7.7.2
   ATP + FMN + H+ → FAD + Diphosphate  (cytosol)
   Genes: Bacillus_pumilus_TUAT1__.RAST.CDS.1632 and Bacillus_pumilus_TUAT1__.RAST.CDS.1632

6. FMN reductase (FMNRx), EC 1.5.1.29
   FMN + H+ + NADH → Reduced FMN + NAD+  (cytosol)
   Genes: Bacillus_pumilus_TUAT1__.RAST.CDS.3533

7. Ferroxidase (FERO), EC 1.16.3.1
   4 Fe2+ + 4 H+ + O2 → 4 Fe3+ + 2 H2O  (cytosol)
   Genes: Bacillus_pumilus_TUAT1__.RAST.CDS.2860

8. GTP cyclohydrolase II (GTPCII), EC 3.5.4.25
   GTP + 3 H2O → 2,5-Diamino-6-hydroxy-4-(5-phosphoribosylamino)-pyrimidine + Formate + 2 H+ + Diphosphate  (cytosol)
   Genes: Bacillus_pumilus_TUAT1__.RAST.CDS.3680 or Bacillus_pumilus_TUAT1__.RAST.CDS.2133

9. diaminohydroxyphosphoribosylaminopyrimidine deaminase (DHPPDA), EC 3.5.4.26
   2,5-Diamino-6-hydroxy-4-(5-phosphoribosylamino)-pyrimidine + H2O + H+ → 5-Amino-6-(5-phosphoribosylamino)uracil + Ammonium  (cytosol)
   Genes: (Bacillus_pumilus_TUAT1__.RAST.CDS.733 or Bacillus_pumilus_TUAT1__.RAST.CDS.3681) and (Bacillus_pumilus_TUAT1__.RAST.CDS.3681 or Bacillus_pumilus_TUAT1__.RAST.CDS.733)

10. 5-amino-6-(5-phosphoribosylamino)uracil reductase (APRAUR), EC 1.1.1.193
   5-Amino-6-(5-phosphoribosylamino)uracil + H+ + NADPH → 5-Amino-6-(5-phosphoribitylamino)uracil + NADP+  (cytosol)
   Genes: Bacillus_pumilus_TUAT1__.RAST.CDS.3681 or Bacillus_pumilus_TUAT1__.RAST.CDS.733

11. GTP diphosphokinase (GTPDPK), EC 2.7.6.5
   ATP + GTP → AMP + Guanosine 3-diphosphate 5-triphosphate + H+  (cytosol)
   Genes: Bacillus_pumilus_TUAT1__.RAST.CDS.2497 or (Bacillus_pumilus_TUAT1__.RAST.CDS.3641 or Bacillus_pumilus_TUAT1__.RAST.CDS.1133)

12. 5-Nucleotidase (dTMP) (NTD5_a), EC 3.1.3.35, 3.1.3.5, 3.1.3.89
   H2O + NMN → phosphate + N-Ribosylnicotinamide  (cytosol)
   Genes: Bacillus_pumilus_TUAT1__.RAST.CDS.907 or Bacillus_pumilus_TUAT1__.RAST.CDS.762